1950683.0 (lanl/friendlyNets): Lysine degradation
Organism: Bacteroidales bacterium UBA6360
4 reactions and 4 genes.
The model file names no subsystems; reactions are grouped by the subsystem or pathway that their identifiers have in BiGG, VMH, KEGG or MetaCyc, so a group may be only a fragment of its pathway.

reaction | equation | compartment | EC | gene rule | PMID
rxn00321_c0: L-Lysine 2,3-aminomutase | L-Lysine ⇌ L-beta-Lysine | cytosol | 5.4.3.2 | MDA3821928.1 | -
rxn00994_c0: Butanoyl-CoA:acetoacetate CoA-transferase | Acetoacetate + Butyryl-CoA ⇌ Butyrate + Acetoacetyl-CoA | cytosol | 2.8.3.9 | MDA3821766.1 or MDA3821767.1 | -
rxn01662_c0: N6-(L-1,3-Dicarboxypropyl)-L-lysine:NAD+ oxidoreductase | H2O + NAD + Saccharopine ⇌ NADH + L-Glutamate + H+ + 2-Aminoadipate 6-semialdehyde | cytosol | 1.5.1.9 | MDA3821561.1 | -
rxn02916_c0: 6-Amino-2-oxohexanoate cyclation | 2-Oxo-6-aminocaproate → delta1-Piperideine-2-carboxylate + H2O + H+ | cytosol | - | - | -

Genes: MDA3821928.1, MDA3821766.1, MDA3821767.1, MDA3821561.1